761 (emmaatlls/git_repository_emma): PHAs Metabolism
Organism: an organism or community that the file does not name
53 reactions and 2 genes.
The model file names no subsystems; reactions are grouped by the subsystem or pathway that their identifiers have in BiGG, VMH, KEGG or MetaCyc, so a group may be only a fragment of its pathway.

- (R)-3-Hydroxytetradecanoyl-[acyl-carrier protein] + CoA <=> Acyl carrier protein + (R)-3-hydroxytetradecanoyl-coa in the cytosol. 3 Hydroxyacyl ACPCoA Transacylase, no gene assigned.
- (R)-3-hydroxytetradecanoyl-coa <=> H2O + Trans-Tetradec-2-enoyl-CoA in the cytosol. 3 hydroxyacyl Coa dehydratase   3R  3 hydroxytetradecanoyl CoA, encoded by CMKDEE_02371.
- 3 hydroxydecanoic acid + ATP + CoA => (R)-Hydroxydecanoyl-CoA + AMP + Diphosphate in the cytosol. R 3 Hydroxyacid Acyl CoA Synthetase  C100, encoded by CMKDEE_01242.
- (R)-Hydroxydecanoyl-CoA <=> Trans-Dec-2-enoyl-CoA + H2O in the cytosol. 3 hydroxyacyl Coa dehydratase   3R  3 hydroxydecanoyl CoA, encoded by CMKDEE_02371.
- 3 Hydroxy 4Z decenic acid + ATP + CoA => 3 Hydroxy 4Z decenoyl CoA + AMP + Diphosphate in the cytosol. R 3 Hydroxyacid Acyl CoA Synthetase  C101, encoded by CMKDEE_01242.
- 3 Hydroxy 4Z decenoyl CoA <=> 2 trans 4 cis decadienoyl CoA + H2O in the cytosol. 3 hydroxyacyl Coa dehydratase   R  3 hydroxy  4Z  decenyl CoA, encoded by CMKDEE_02371.
- 3 oxo 4Z decenoyl CoA + H+ + NADPH <=> 3 Hydroxy 4Z decenoyl CoA + NADP+ in the cytosol. 3R  3 Hydroxyacyl CoANADP oxidoreductase, no gene assigned.
- 3 Hydroxydodecanoic acid + ATP + CoA => (R)-3-Hydroxydodecanoyl-CoA + AMP + Diphosphate in the cytosol. R 3 Hydroxyacid Acyl CoA Synthetase  C120, encoded by CMKDEE_01242.
- (R)-3-Hydroxydodecanoyl-CoA <=> Trans-Dodec-2-enoyl-CoA + H2O in the cytosol. 3 hydroxyacyl Coa dehydratase   3R  3 hydroxydodecanoyl CoA, encoded by CMKDEE_02371.
- 3 Hydroxydodecanoic 5 en acid + ATP + CoA => (R)-Hydroxydodecanoyl-5-en-CoA + AMP + Diphosphate in the cytosol. R 3 Hydroxyacid Acyl CoA Synthetase  C121, encoded by CMKDEE_01242.
- (R)-Hydroxydodecanoyl-5-en-CoA <=> Trans cis dodedeca 2 5 dienoyl CoA + H2O in the cytosol. 3 hydroxyacyl Coa dehydratase   3R  3 hydroxy  5Z  dodedecenyl CoA, encoded by CMKDEE_02371.
- 3 Hydroxydodecanoic 6 en acid + ATP + CoA => 3 hydroxy 6Z dodedecenyl CoA + AMP + Diphosphate in the cytosol. R 3 Hydroxyacid Acyl CoA Synthetase  C121d6, encoded by CMKDEE_01242.
- 3 hydroxy 6Z dodedecenyl CoA <=> Trans cis dodedec 2 6 dienoyl CoA + H2O in the cytosol. 3 hydroxyacyl Coa dehydratase   R  3 hydroxy  6Z  dodedecenyl CoA, encoded by CMKDEE_02371.
- 3 Hydroxytetradecanoic acid + ATP + CoA => (R)-3-hydroxytetradecanoyl-coa + AMP + Diphosphate in the cytosol. R 3 Hydroxyacid Acyl CoA Synthetase  C140, encoded by CMKDEE_01242.
- 3 hydroxy cis myristol 7 en + ATP + CoA => (R)-3-hydroxy-cis-myristol-7-eoyl-CoA + AMP + Diphosphate in the cytosol. R 3 Hydroxyacid Acyl CoA Synthetase  C141, encoded by CMKDEE_01242.
- (R)-3-hydroxy-cis-myristol-7-eoyl-CoA <=> H2O + Trans cis tetradeca 2 7 dienoyl CoA in the cytosol. 3 hydroxyacyl Coa dehydratase   3R  3 hydroxy  7Z  tetradecenyl CoA, encoded by CMKDEE_02371.
- 3 hydroxy 5Z tetradecenic acid + ATP + CoA => 3 hydroxy 5Z tetradecenyl CoA + AMP + Diphosphate in the cytosol. R 3 Hydroxyacid Acyl CoA Synthetase  C141, encoded by CMKDEE_01242.
- 3 hydroxy 5Z tetradecenyl CoA <=> H2O + Trans cis tetradeca 2 5 dienoyl CoA in the cytosol. 3 hydroxyacyl Coa dehydratase   3R  3 hydroxy  5Z  tetradecenyl CoA, encoded by CMKDEE_02371.
- 3 oxo 5Z tetradecenyl CoA + H+ + NADPH <=> 3 hydroxy 5Z tetradecenyl CoA + NADP+ in the cytosol. R  Hydroxyacyl CoANADP oxidoreductase, no gene assigned.
- 3 hydroxy 5Z 8Z tetradecedienic acid + ATP + CoA => 3 hydroxy 5Z 8Z tetradecedienyl CoA + AMP + Diphosphate in the cytosol. R 3 Hydroxyacid Acyl CoA Synthetase  C142, encoded by CMKDEE_01242.
- 3 hydroxy 5Z 8Z tetradecedienyl CoA <=> H2O + Trans cis cis tetradec 2 5 8 trienoyl CoA in the cytosol. 3 hydroxyacyl Coa dehydratase   3R  3 hydroxy 5Z 8Z  tetradecedienyl CoA, encoded by CMKDEE_02371.
- 3 oxo 5Z 8Z tetradec dienyl CoA + H+ + NADPH <=> 3 hydroxy 5Z 8Z tetradecedienyl CoA + NADP+ in the cytosol. R  Hydroxyacyl CoANADP oxidoreductase, no gene assigned.
- 3 Hydroxyhexadecanoic acid + ATP + CoA => 3 Hydroxyhexadecanoyl CoA + AMP + Diphosphate in the cytosol. R 3 Hydroxyacid Acyl CoA Synthetase  C160, encoded by CMKDEE_01242.
- 3 Hydroxyhexadecanoyl CoA <=> H2O + Trans-Hexadec-2-enoyl-CoA in the cytosol. 3 hydroxyacyl Coa dehydratase   3R  3 hydroxyhexadecanoyl CoA, encoded by CMKDEE_02371.
- ATP + (R)-3-Hydroxybutanoate + CoA => (R)-3-Hydroxybutyryl-CoA + AMP + Diphosphate in the cytosol. R 3 Hydroxyacid Acyl CoA Synthetase  C40, encoded by CMKDEE_01242.
- 3 Hydroxypentanoic acid + ATP + CoA => 3 Hydroxpypentoyl CoA + AMP + Diphosphate in the cytosol. R 3 Hydroxyacid Acyl CoA Synthetase  C50, encoded by CMKDEE_01242.
- 3 Hydroxpypentoyl CoA <=> H2O + Pent-2-enoyl-CoA in the cytosol. 3 hydroxyacyl Coa dehydratase   3R  3 hydroxypentanoyl CoA, encoded by CMKDEE_02371.
- 3 hydroxyhexanoic acid + ATP + CoA => (R)-Hydroxyhexanoyl-CoA + AMP + Diphosphate in the cytosol. R 3 Hydroxyacid Acyl CoA Synthetase  C60, encoded by CMKDEE_01242.
- (R)-Hydroxyhexanoyl-CoA <=> H2O + Trans-Hex-2-enoyl-CoA in the cytosol. 3 hydroxyacyl Coa dehydratase   3R  3 hydroxyhexanoyl CoA, encoded by CMKDEE_02371.
- 3 hydroxyheptanoic acid + ATP + CoA => 3 Hydroxyheptanoyl CoA + AMP + Diphosphate in the cytosol. R 3 Hydroxyacid Acyl CoA Synthetase  C70, encoded by CMKDEE_01242.
- 3 Hydroxyheptanoyl CoA <=> H2O + Hep 2 enoyl CoA in the cytosol. 3 hydroxyacyl Coa dehydratase   3R  3 hydroxyheptanoyl CoA, encoded by CMKDEE_02371.
- 3 hydroxyoctanoic acid + ATP + CoA => (R)-Hydroxyoctanoyl-CoA + AMP + Diphosphate in the cytosol. R 3 Hydroxyacid Acyl CoA Synthetase  C80, encoded by CMKDEE_01242.
- (R)-Hydroxyoctanoyl-CoA <=> H2O + Trans-Oct-2-enoyl-CoA in the cytosol. 3 hydroxyacyl Coa dehydratase   3R  3 hydroxyoctanoyl CoA, encoded by CMKDEE_02371.
- 3 hydroxynonanoic acid + ATP + CoA => 3 Hydroxynonanoyl CoA + AMP + Diphosphate in the cytosol. R 3 Hydroxyacid Acyl CoA Synthetase  C90, encoded by CMKDEE_01242.
- 3 Hydroxynonanoyl CoA <=> H2O + Nona 2 enoyl CoA in the cytosol. 3 hydroxyacyl Coa dehydratase   3R  3 hydroxynonanoyl CoA, encoded by CMKDEE_02371.
- 3 Oxononanoyl CoA + H+ + NADPH <=> 3 Hydroxynonanoyl CoA + NADP+ in the cytosol. 3R  3 Hydroxyacyl CoANADP oxidoreductase, no gene assigned.
- 3 Hydroxyphenyloctanoyl CoA <=> H2O + Phenyl octa 2 enoyl CoA in the cytosol. 3 hydroxyacyl Coa dehydratase   3R  3 hydroxyphenyloctanoyl CoA, encoded by CMKDEE_02371.
- 3 Hydroxyphenylheptanoyl CoA <=> H2O + Phenyl hepta 2 enoyl CoA in the cytosol. 3 hydroxyacyl Coa dehydratase   3R  3 hydroxyphenylheptanoyl CoA, encoded by CMKDEE_02371.
- 3 Hydroxy 6 acetylthiohexanoyl CoA <=> 6 acetylthiohex 2 enoyl CoA + H2O in the cytosol. 3 hydroxyacyl Coa dehydratase   3R  3 hydroxy 6 acetylthiohexanoyl CoA, encoded by CMKDEE_02371.
- 3 Hydroxy 4 acetylthiobutanyl CoA <=> 4 acetylthiobut 2 enoyl CoA + H2O in the cytosol. 3 hydroxyacyl Coa dehydratase   3R  3 hydroxy 4 acetylthiobutanoyl CoA, encoded by CMKDEE_02371.
- 3 Hydroxy 4 acetylthiobutanyl CoA + H2O => 3 Hydroxy 4 acetylthiobutanoic acid + CoA + H+ in the cytosol. R hydroxy acetylthio acyl CoA thioesterase  Acetylthio C40, no gene assigned.
- 3 Oxophenyldecanoyl CoA + H+ + NADPH <=> 3 Hydroxyphenyldecanoyl CoA + NADP+ in the cytosol. R  Hydroxyacyl CoANADP oxidoreductase, no gene assigned.
- 3 Hydroxyphenyldecanoyl CoA <=> H2O + Phenyl deca 2 enoyl CoA in the cytosol. 3 hydroxyacyl Coa dehydratase   3R  3 hydroxyphenyldecanoyl CoA, encoded by CMKDEE_02371.
- 3 Hydroxyphenyldecanoyl CoA + H2O => 3 Hydroxy 10 phenyldecanoic acid + CoA + H+ in the cytosol. R hydroxy phenyl acyl CoA thioesterase  Phenyl C100, no gene assigned.
- 3 Oxophenylbutanoyl CoA + H+ + NADPH <=> 3 Hydroxyphenylbutanoyl CoA + NADP+ in the cytosol. R  Hydroxyacyl CoANADP oxidoreductase, no gene assigned.
- 3 Hydroxyphenylbutanoyl CoA <=> H2O + 4 Phenyl but 2 enoyl CoA in the cytosol. 3 hydroxyacyl Coa dehydratase   3R  3 hydroxyphenylbutanoyl CoA, encoded by CMKDEE_02371.
- 3 Oxophenylpentanoyl CoA + H+ + NADPH <=> 3 Hydroxyphenylpentanoyl CoA + NADP+ in the cytosol. R  Hydroxyacyl CoANADP oxidoreductase, no gene assigned.
- 3 Hydroxyphenylpentanoyl CoA <=> H2O + Phenyl pent 2 enoyl CoA in the cytosol. 3 hydroxyacyl Coa dehydratase   3R  3 hydroxyphenylpentanoyl CoA, encoded by CMKDEE_02371.
- 3 Oxophenylhexanoyl CoA + H+ + NADPH <=> 3 Hydroxyphenylhexanoyl CoA + NADP+ in the cytosol. R  Hydroxyacyl CoANADP oxidoreductase, no gene assigned.
- 3 Hydroxyphenylhexanoyl CoA <=> H2O + Phenyl hexa 2 enoyl CoA in the cytosol. 3 hydroxyacyl Coa dehydratase   3R  3 hydroxyphenylhexanoyl CoA, encoded by CMKDEE_02371.
- 3 Oxophenylnonanoyl CoA + H+ + NADPH <=> 3 Hydroxyphenylnonanoyl CoA + NADP+ in the cytosol. R  Hydroxyacyl CoANADP oxidoreductase, no gene assigned.
- 3 Hydroxyphenylnonanoyl CoA <=> H2O + Phenyl nona 2 enoyl CoA in the cytosol. 3 hydroxyacyl Coa dehydratase   3R  3 hydroxyphenylnonanoyl CoA, encoded by CMKDEE_02371.
- 3 Hydroxyphenylnonanoyl CoA + H2O => 3 Hydroxy 9 phenylnonanoic acid + CoA + H+ in the cytosol. R hydroxy phenyl acyl CoA thioesterase  Phenyl C90, no gene assigned.